Alcanivorax-pacificus (paromita98/RECONSTRUCTION-OF-GENOME-SCALE-METABOLIC-MODEL): pyrimidine deoxyribonucleotides dephosphorylation
Organism: Isoalcanivorax pacificus
15 reactions and 1 gene.

1. NAD+ phosphohydrolase (rxn00076_c0), EC 3.6.1.23, 3.6.1.9, 3.6.1.19
   H2O + NAD → 2 H+ + AMP + Nicotinamide ribonucleotide  (cytosol)
   Genes: NZ_CP004387_1_87064_86627

2. FAD nucleotidohydrolase (rxn00121_c0), EC 3.6.1.23, 3.6.1.9, 3.6.1.19
   H2O + FAD → 2 H+ + AMP + FMN  (cytosol)
   Genes: NZ_CP004387_1_87064_86627

3. UDP-glucose glucophosphohydrolase (rxn00212_c0), EC 3.6.1.23, 3.6.1.9, 3.6.1.19
   H2O + UDP-glucose → 2 H+ + UMP + Glucose-1-phosphate  (cytosol)
   Genes: NZ_CP004387_1_87064_86627

4. GTP diphosphohydrolase (diphosphate-forming) (rxn00301_c0), EC 3.6.1.23, 3.6.1.9, 3.6.1.19
   H2O + GTP → PPi + 2 H+ + GMP  (cytosol)
   Genes: NZ_CP004387_1_87064_86627

5. 3'-phosphoadenylyl-sulfate sulfohydrolase (rxn00359_c0), EC 3.6.1.23, 3.6.1.9, 3.6.1.19
   H2O + 3-phosphoadenylylsulfate → 2 H+ + Adenosine 3-5-bisphosphate + Sulfate  (cytosol)
   Genes: NZ_CP004387_1_87064_86627

6. Uridine triphosphate pyrophosphohydrolase (rxn00463_c0), EC 3.6.1.23, 3.6.1.9, 3.6.1.19
   H2O + UTP → PPi + 2 H+ + UMP  (cytosol)
   Genes: NZ_CP004387_1_87064_86627

7. Inosine 5'-triphosphate pyrophosphohydrolase (rxn00514_c0), EC 3.6.1.23, 3.6.1.9, 3.6.1.19
   H2O + ITP → PPi + 2 H+ + IMP  (cytosol)
   Genes: NZ_CP004387_1_87064_86627

8. 2'-Deoxyguanosine 5'-triphosphate diphosphohydrolase (rxn01351_c0), EC 3.6.1.23, 3.6.1.9, 3.6.1.19
   H2O + dGTP → PPi + 2 H+ + dGMP  (cytosol)
   Genes: NZ_CP004387_1_87064_86627

9. dUTP nucleotidohydrolase (rxn01519_c0), EC 3.6.1.23, 3.6.1.9, 3.6.1.19
   H2O + dUTP → PPi + 2 H+ + dUMP  (cytosol)
   Genes: NZ_CP004387_1_87064_86627

10. XTP pyrophosphohydrolase (rxn01962_c0), EC 3.6.1.23, 3.6.1.9, 3.6.1.19
   H2O + XTP → PPi + 2 H+ + XMP  (cytosol)
   Genes: NZ_CP004387_1_87064_86627

11. Deamino-NAD+ nucleotidohydrolase (rxn02154_c0), EC 3.6.1.23, 3.6.1.9, 3.6.1.19
   H2O + Deamido-NAD → 2 H+ + AMP + Nicotinate ribonucleotide  (cytosol)
   Genes: NZ_CP004387_1_87064_86627

12. Dephospho-CoA nucleotidohydrolase (rxn02176_c0), EC 3.6.1.23, 3.6.1.9, 3.6.1.19
   H2O + Dephospho-CoA → 2 H+ + AMP + Phosphopantetheine  (cytosol)
   Genes: NZ_CP004387_1_87064_86627

13. 2'-Deoxyinosine-5'-triphosphate pyrophosphohydrolase (rxn02518_c0), EC 3.6.1.23, 3.6.1.9, 3.6.1.19
   H2O + dITP → PPi + 2 H+ + dIMP  (cytosol)
   Genes: NZ_CP004387_1_87064_86627

14. Dinucleotide nucleotidohydrolase (rxn05763_c0), EC 3.6.1.23, 3.6.1.9, 3.6.1.19
   H2O + Dinucleotide → 2 Mononucleotide  (cytosol)
   Genes: NZ_CP004387_1_87064_86627

15. inosine triphosphate pyrophosphatase (rxn11771_c0), EC 3.6.1.23, 3.6.1.9, 3.6.1.19
   H2O + 6-Thioinosine-5'-triphosphate → PPi + H+ + 6-Thioinosine 5'-monophosphate  (cytosol)
   Genes: NZ_CP004387_1_87064_86627